Cardiolipin Biosynthesis CL(8:0/10:0/10:0/13:0) (SMP0304118)

Organism: Mus musculus
Category: Metabolite Pathway / Metabolic

Summary:
Cardiolipin (CL) is an important component of the inner mitochondrial membrane where it constitutes about 20% of the total lipid composition. It is essential for the optimal function of numerous enzymes that are involved in mitochondrial energy metabolism (Wikipedia). Cardiolipin biosynthesis occurs mainly in the mitochondria, but there also exists an alternative synthesis route for CDP-diacylglycerol that takes place in the endoplasmic reticulum. This second route may supplement this pathway. All membrane-localized enzymes are coloured dark green in the image. First, dihydroxyacetone phosphate (or glycerone phosphate) from glycolysis is used by the cytosolic enzyme glycerol-3-phosphate dehydrogenase [NAD(+)] to synthesize sn-glycerol 3-phosphate. Second, the mitochondrial outer membrane enzyme glycerol-3-phosphate acyltransferase esterifies an acyl-group to the sn-1 position of sn-glycerol 3-phosphate to form 1-acyl-sn-glycerol 3-phosphate (lysophosphatidic acid or LPA). Third, the enzyme 1-acyl-sn-glycerol-3-phosphate acyltransferase converts LPA into phosphatidic acid (PA or 1,2-diacyl-sn-glycerol 3-phosphate) by esterifying an acyl-group to the sn-2 position of the glycerol backbone. PA is then transferred to the inner mitochondrial membrane to continue cardiolipin synthesis. Fourth, magnesium-dependent phosphatidate cytidylyltransferase catalyzes the conversion of PA into CDP-diacylglycerol. Fifth, CDP-diacylglycerol--glycerol-3-phosphate 3-phosphatidyltransferase synthesizes phosphatidylglycerophosphate (PGP). Sixth, phosphatidylglycerophosphatase and protein-tyrosine phosphatase dephosphorylates PGP to form phosphatidylglycerol (PG). Last, cardiolipin synthase catalyzes the synthesis of cardiolipin by transferring a phosphatidyl group from a second CDP-diacylglycerol to PG. It requires a divalent metal cation cofactor.

Reactions among these elements:
1. Dihydroxyacetone phosphate + NADH => Glycerol 3-phosphate + NAD; catalysed by Glycerol-3-phosphate dehydrogenase [NAD(+)], cytoplasmic (Gpd1)
2. Octanoyl-CoA + Glycerol 3-phosphate => Coenzyme A + LysoPA(8:0/0:0); catalysed by Glycerol-3-phosphate acyltransferase (Gpam)

Proteins:
Glycerol-3-phosphate dehydrogenase [NAD(+)], cytoplasmic (Gpd1, P13707); Glycerol-3-phosphate dehydrogenase [NAD(+)], cytoplasmic (Gpd1, Q5DTS5); 1-Acyl-sn-glycerol-3-phosphate acyltransferase epsilon (Agpat5, Q9D1E8); 1-acyl-sn-glycerol-3-phosphate acyltransferase epsilon (Agpat5, Q8CGN6); Phosphatidate cytidylyltransferase 2 (Cds2, Q99L43); Phosphatidate cytidylyltransferase 2 (Cds2, Q6NSU1); CDP-diacylglycerol--glycerol-3-phosphate 3-phosphatidyltransferase, mitochondrial (Pgs1, Q8BHF7); CDP-diacylglycerol--glycerol-3-phosphate 3-phosphatidyltransferase, mitochondrial (Pgs1, Q8R4R7); Phosphatidylglycerophosphatase and protein-tyrosine phosphatase 1 (Ptpmt1, Q66GT5); Phosphatidylglycerophosphatase and protein-tyrosine phosphatase 1 (Ptpmt1, Q9D622); Glycerol-3-phosphate acyltransferase; Cardiolipin synthase

Genes in the diagram:
Gpam, Crls1

Metabolites:
Coenzyme A; Cytidine monophosphate; Cytidine triphosphate; Decanoyl-CoA; Dihydroxyacetone phosphate; Glycerol 3-phosphate; Hydrogen Ion; LysoPA(8:0/0:0); NAD; NADH; Octanoyl-CoA; PA(8:0/10:0); PG(16:0/16:0); Phosphate; Pyrophosphate; Water

References:
PMID 3027100, PMID 3755721, PMID 3015943, PMID 1721057, PMID 16682971, PMID 16141072